Phenylalanine, tyrosine and tryptophan biosynthesis in Methanococcoides burtonii (strain DSM 6242)
Subsystem of Path2Models BMID000000141503, a genome-scale metabolic model of Methanococcoides burtonii (strain DSM 6242). It holds 30 reactions and 43 genes.
The model assigns no subsystems; reactions are grouped by the KEGG pathway of their KEGG reaction, so a group may be only a fragment of its pathway. Arrows are two-way because the pipeline did not curate directions.

- H2O + D-glyceraldehyde 3-phosphate + L-tryptophan zwitterion <=> L-serine + (1S,2R)-1-C-(indol-3-yl)glycerol 3-phosphate(2-) in the intracellular. L-serine hydro-lyase [adding 1-C-(indol-3-yl)glycerol 3-phosphate; L-tryptophan and glyceraldehyde-3-phosphate-forming] (EC 4.2.1.20), encoded by trpB [Mbur_0108] or trpA [Mbur_0109] or MBUR_RS05665 [Mbur_1100] or MetaCyc_GHBZ_113_MONOMER or MetaCyc_GHBZ_114_MONOMER or MetaCyc_GHBZ_1121_MONOMER.
- indole + D-glyceraldehyde 3-phosphate <=> (1S,2R)-1-C-(indol-3-yl)glycerol 3-phosphate(2-) in the intracellular. (1S,2R)-1-C-(indol-3-yl)glycerol 3-phosphate D-glyceraldehyde-3-phosphate-lyase (EC 4.1.2.8, 4.2.1.20), encoded by trpA [Mbur_0109] or MetaCyc_GHBZ_113_MONOMER or MetaCyc_GHBZ_114_MONOMER or MetaCyc_GHBZ_1121_MONOMER.
- H(+) + 1-(2-carboxylatophenylamino)-1-deoxy-D-ribulose 5-phosphate(3-) <=> CO(2) + H2O + (1S,2R)-1-C-(indol-3-yl)glycerol 3-phosphate(2-) in the intracellular. 1-(2-Carboxyphenylamino)-1-deoxy-D-ribulose-5-phosphate carboxy-lyase(cyclizing) (EC 4.1.1.48), encoded by MBUR_RS00550 [Mbur_0107] or MetaCyc_GHBZ_112_MONOMER.
- H(+) + prephenate <=> CO(2) + H2O + keto-phenylpyruvate in the intracellular. prephenate hydro-lyase (decarboxylating; phenylpyruvate-forming) (EC 1.3.1.12, 4.2.1.51, 4.2.1.91), encoded by pheA [Mbur_0806] or MetaCyc_GHBZ_823_MONOMER.
- H(+) + L-arogenate(1-) <=> CO(2) + H2O + L-phenylalanine in the intracellular. L-arogenate hydro-lyase (decarboxylating; L-phenylalanine-forming) (EC 4.2.1.51, 4.2.1.91), encoded by pheA [Mbur_0806].
- prephenate + NAD(+) <=> NADH(2-) + CO(2) + 3-(4-hydroxyphenyl)pyruvate in the intracellular. Prephenate:NAD+ oxidoreductase(decarboxylating) (EC 1.3.1.12, 1.3.1.43, 1.3.1.52), encoded by MBUR_RS10335 [Mbur_1997] or MetaCyc_GHBZ_2033_MONOMER.
- 2-oxoglutarate + L-tyrosine zwitterion <=> 3-(4-hydroxyphenyl)pyruvate + L-glutamate in the intracellular. L-tyrosine:2-oxoglutarate aminotransferase (EC 2.6.1.1, 2.6.1.5, 2.6.1.57, 2.6.1.9), encoded by MBUR_RS02175 [Mbur_0428] or MBUR_RS09770 [Mbur_1888] or hisC [Mbur_2203].
- CO(2) + 3-(4-hydroxyphenyl)pyruvate + NADPH <=> NADP(+) + prephenate in the intracellular. Prephenate:NADP+ oxidoreductase(decarboxylating) (EC 1.3.1.13, 1.3.1.43), encoded by MBUR_RS10335 [Mbur_1997].
- H(+) + NADPH + 3-Dehydroshikimate <=> NADP(+) + shikimate in the intracellular. Shikimate:NADP+ 3-oxidoreductase (EC 1.1.1.25, 1.1.1.282), encoded by MBUR_RS10340 [Mbur_1998] or MetaCyc_GHBZ_2034_MONOMER.
- H(+) + 3-phosphoshikimate + ADP <=> ATP + shikimate in the intracellular. ATP:shikimate 3-phosphotransferase (EC 2.7.1.71), encoded by MBUR_RS04250 [Mbur_0827] or MBUR_RS04505 [Mbur_0875] or MetaCyc_GHBZ_844_MONOMER or MetaCyc_GHBZ_892_MONOMER.
- 3-Dehydroshikimate + pyrroloquinoline quinol(3-) <=> pyrroloquinoline quinone + shikimate in the intracellular. Shikimate:pyrroloquinoline-quinone 3-oxidoreductase (EC 1.1.5.8, 1.1.99.25), encoded by MBUR_RS10340 [Mbur_1998].
- H(+) + NADH(2-) + 3-Dehydroshikimate <=> shikimate + NAD(+) in the intracellular. shikimate:NAD+ 3-oxidoreductase (EC 1.1.1.-, 1.1.1.25, 1.1.1.282), encoded by MBUR_RS10340 [Mbur_1998].
- H2O + 2-amino-2,3,7-trideoxy-D-lyxo-hept-6-ulosonate + NAD(+) <=> H(+) + NADH(2-) + NH4(+) + (-)-3-dehydroquinate in the intracellular. R08569 (EC 1.4.1.-, 1.4.1.24), encoded by MBUR_RS10350 [Mbur_2000].
- H2O + 3-Dehydroshikimate <=> (-)-3-dehydroquinate in the intracellular. 3-Dehydroquinate hydro-lyase (EC 4.2.1.10), encoded by aroD [Mbur_1999] or MetaCyc_GHBZ_2035_MONOMER.
- (-)-3-dehydroquinate + phosphate <=> 7-phospho-2-dehydro-3-deoxy-D-arabino-heptonate in the intracellular. 2-Dehydro-3-deoxy-D-arabino-heptonate 7-phosphate phosphate-lyase (cyclyzing) (EC 4.2.3.4, 4.6.1.3), encoded by MetaCyc_GHBZ_2036_MONOMER.
- H2O + NAD(+) + L-phenylalanine <=> H(+) + NADH(2-) + NH4(+) + keto-phenylpyruvate in the intracellular. L-phenylalanine:NAD+ oxidoreductase (deaminating) (EC 1.4.1.20, 1.4.1.9), encoded by MBUR_RS02175 [Mbur_0428] or MBUR_RS09770 [Mbur_1888] or hisC [Mbur_2203].
- H(+) + anthranilate + H2O + pyruvate <=> NH4(+) + chorismate(2-) in the intracellular. chorismate pyruvate-lyase (amino-accepting; anthranilate-forming) (EC 4.1.3.27), encoded by trpE [Mbur_2365] or MBUR_RS12290 [Mbur_2366].
- chorismate(2-) + phosphate <=> 5-O-(1-carboxylatovinyl)-3-phosphonatoshikimate in the intracellular. 5-O-(1-Carboxyvinyl)-3-phosphoshikimate phosphate-lyase (chorismate-forming) (EC 4.2.3.5), encoded by aroC [Mbur_1012] or MetaCyc_GHBZ_1035_MONOMER.
- 3-phosphoshikimate + phosphoenolpyruvate <=> 5-O-(1-carboxylatovinyl)-3-phosphonatoshikimate + phosphate in the intracellular. Phosphoenolpyruvate:3-phosphoshikimate 5-O-(1-carboxyvinyl)-transferase (EC 2.5.1.19), encoded by aroA [Mbur_1078] or MetaCyc_GHBZ_1099_MONOMER.
- H(+) + anthranilate + pyruvate + L-glutamate <=> chorismate(2-) + L-glutamine zwitterion in the intracellular. Chorismate pyruvate-lyase (amino-accepting) (EC 4.1.3.27), encoded by trpE [Mbur_2365] or MBUR_RS12290 [Mbur_2366] or MetaCyc_GHBZ_2413_MONOMER or MetaCyc_GHBZ_2414_MONOMER.
- chorismate(2-) <=> prephenate in the intracellular. Chorismate pyruvatemutase (EC 5.4.99.5), encoded by MBUR_RS04510 [Mbur_0876] or MetaCyc_GHBZ_893_MONOMER.
- H2O + dioxygen + L-phenylalanine <=> NH4(+) + keto-phenylpyruvate + hydrogen peroxide in the intracellular. L-Phenylalanine:oxygen oxidoreductase (deaminating) (EC 1.4.3.2), encoded by MBUR_RS02175 [Mbur_0428] or MBUR_RS09770 [Mbur_1888] or hisC [Mbur_2203].
- H(+) + H2O + dioxygen + L-tyrosine zwitterion <=> H(+) + NH4(+) + 3-(4-hydroxyphenyl)pyruvate + hydrogen peroxide in the intracellular. L-Tyrosine:oxygen oxidoreductase (deaminating) (EC 1.4.3.2), encoded by MBUR_RS02175 [Mbur_0428] or MBUR_RS09770 [Mbur_1888] or hisC [Mbur_2203].
- pyruvate + L-tyrosine zwitterion <=> 3-(4-hydroxyphenyl)pyruvate + L-alanine zwitterion in the intracellular. L-tyrosine:pyruvate aminotransferase (EC 2.6.1.58), encoded by MBUR_RS02175 [Mbur_0428] or MBUR_RS09770 [Mbur_1888] or hisC [Mbur_2203].
- pyruvate + L-phenylalanine <=> keto-phenylpyruvate + L-alanine zwitterion in the intracellular. L-phenylalanine:pyruvate aminotransferase (EC 2.6.1.58), encoded by MBUR_RS02175 [Mbur_0428] or MBUR_RS09770 [Mbur_1888] or hisC [Mbur_2203].
- 2-oxoglutarate + L-phenylalanine <=> keto-phenylpyruvate + L-glutamate in the intracellular. L-Phenylalanine:2-oxoglutarate aminotransferase (EC 2.6.1.1, 2.6.1.24, 2.6.1.42, 2.6.1.5, 2.6.1.57, 2.6.1.58, 2.6.1.60, 2.6.1.7, 2.6.1.9), encoded by hisC [Mbur_2203] or MBUR_RS02175 [Mbur_0428] or MBUR_RS09770 [Mbur_1888] or MetaCyc_GHBZ_440_MONOMER or MetaCyc_GHBZ_527_MONOMER.
- H2O + L-tryptophan zwitterion <=> indole + L-serine in the intracellular. L-serine hydro-lyase (adding indole; L-tryptophan-forming) (EC 4.2.1.122, 4.2.1.20), encoded by trpB [Mbur_0108] or MBUR_RS05665 [Mbur_1100] or trpA [Mbur_0109] or MetaCyc_GHBZ_113_MONOMER or MetaCyc_GHBZ_114_MONOMER or MetaCyc_GHBZ_1121_MONOMER.
- anthranilate + 5-phosphoribosyl diphosphate <=> diphosphate(3-) + N-(5-phosphonato-beta-D-ribosyl)anthranilate in the intracellular. N-(5-Phospho-D-ribosyl)anthranilate:pyrophosphate phosphoribosyl-transferase (EC 2.4.2.18), encoded by trpD [Mbur_2363] or MetaCyc_GHBZ_2411_MONOMER.
- N-(5-phosphonato-beta-D-ribosyl)anthranilate <=> 1-(2-carboxylatophenylamino)-1-deoxy-D-ribulose 5-phosphate(3-) in the intracellular. N-(5-Phospho-beta-D-ribosyl)anthranilate ketol-isomerase (EC 5.3.1.24), encoded by MBUR_RS12280 [Mbur_2364] or MetaCyc_GHBZ_2412_MONOMER.
- 2-amino-2,3,7-trideoxy-D-lyxo-hept-6-ulosonate + 2,3-dioxopropyl phosphate <=> 1-deoxy-D-threo-hexo-2,5-diulose 6-phosphate + L-aspartate 4-semialdehyde in the intracellular. R08568 (EC 2.2.1.10), encoded by MBUR_RS04700 [Mbur_0917] or MBUR_RS10355 [Mbur_2001].

Genes: trpB, trpA, MBUR_RS05665, MetaCyc_GHBZ_113_MONOMER, MetaCyc_GHBZ_114_MONOMER, MetaCyc_GHBZ_1121_MONOMER, MBUR_RS02175, MBUR_RS09770, hisC, MetaCyc_GHBZ_440_MONOMER, MetaCyc_GHBZ_527_MONOMER, aroC, MetaCyc_GHBZ_1035_MONOMER, MBUR_RS00550, MetaCyc_GHBZ_112_MONOMER, MBUR_RS12280, MetaCyc_GHBZ_2412_MONOMER, trpD, MetaCyc_GHBZ_2411_MONOMER, trpE, MBUR_RS12290, MetaCyc_GHBZ_2413_MONOMER, MetaCyc_GHBZ_2414_MONOMER, MBUR_RS04510, MetaCyc_GHBZ_893_MONOMER, pheA, MetaCyc_GHBZ_823_MONOMER, MBUR_RS10335, MetaCyc_GHBZ_2033_MONOMER, aroA, MetaCyc_GHBZ_1099_MONOMER, MBUR_RS04250, MBUR_RS04505, MetaCyc_GHBZ_844_MONOMER, MetaCyc_GHBZ_892_MONOMER, MBUR_RS10340, MetaCyc_GHBZ_2034_MONOMER, aroD, MetaCyc_GHBZ_2035_MONOMER, MBUR_RS10350, MBUR_RS04700, MBUR_RS10355, MetaCyc_GHBZ_2036_MONOMER